Cardiolipin Biosynthesis CL(8:0/11:0/a-15:0/i-19:0) (SMP0227760)

Organism: Homo sapiens
Category: Metabolite Pathway / Metabolic

Description:
Cardiolipin (CL) is an important component of the inner mitochondrial membrane where it constitutes about 20% of the total lipid composition. It is essential for the optimal function of numerous enzymes that are involved in mitochondrial energy metabolism (Wikipedia). Cardiolipin biosynthesis occurs mainly in the mitochondria, but there also exists an alternative synthesis route for CDP-diacylglycerol that takes place in the endoplasmic reticulum. This second route may supplement this pathway. All membrane-localized enzymes are coloured dark green in the image. First, dihydroxyacetone phosphate (or glycerone phosphate) from glycolysis is used by the cytosolic enzyme glycerol-3-phosphate dehydrogenase [NAD(+)] to synthesize sn-glycerol 3-phosphate. Second, the mitochondrial outer membrane enzyme glycerol-3-phosphate acyltransferase esterifies an acyl-group to the sn-1 position of sn-glycerol 3-phosphate to form 1-acyl-sn-glycerol 3-phosphate (lysophosphatidic acid or LPA). Third, the enzyme 1-acyl-sn-glycerol-3-phosphate acyltransferase converts LPA into phosphatidic acid (PA or 1,2-diacyl-sn-glycerol 3-phosphate) by esterifying an acyl-group to the sn-2 position of the glycerol backbone. PA is then transferred to the inner mitochondrial membrane to continue cardiolipin synthesis. Fourth, magnesium-dependent phosphatidate cytidylyltransferase catalyzes the conversion of PA into CDP-diacylglycerol. Fifth, CDP-diacylglycerol--glycerol-3-phosphate 3-phosphatidyltransferase synthesizes phosphatidylglycerophosphate (PGP). Sixth, phosphatidylglycerophosphatase and protein-tyrosine phosphatase dephosphorylates PGP to form phosphatidylglycerol (PG). Last, cardiolipin synthase catalyzes the synthesis of cardiolipin by transferring a phosphatidyl group from a second CDP-diacylglycerol to PG. It requires a divalent metal cation cofactor.

Reactions among these elements:
1. Dihydroxyacetone phosphate + NADH => Glycerol 3-phosphate + NAD; catalysed by Glycerol-3-phosphate dehydrogenase [NAD(+)], cytoplasmic (GPD1)
2. Octanoyl-CoA + Glycerol 3-phosphate => Coenzyme A + LysoPA(8:0/0:0); catalysed by Glycerol-3-phosphate acyltransferase (GPAM)

Proteins:
Glycerol-3-phosphate dehydrogenase [NAD(+)], cytoplasmic (GPD1, P21695); 1-Acyl-sn-glycerol-3-phosphate acyltransferase epsilon (AGPAT5, Q9NUQ2); Phosphatidate cytidylyltransferase 2 (CDS2, O95674); CDP-diacylglycerol--glycerol-3-phosphate 3-phosphatidyltransferase, mitochondrial (PGS1, Q32NB8); Phosphatidylglycerophosphatase and protein-tyrosine phosphatase 1 (PTPMT1, Q8WUK0); Cardiolipin synthase (CRLS1, Q9UJA2); Glycerol-3-phosphate acyltransferase

Genes in the diagram:
GPAM

Metabolites:
CDP-DG(a-15:0/i-19:0); Coenzyme A; Cytidine monophosphate; Cytidine triphosphate; Dihydroxyacetone phosphate; Glycerol 3-phosphate; Hydrogen Ion; LysoPA(8:0/0:0); NAD; NADH; Octanoyl-CoA; PG(16:0/16:0); Phosphate; Pyrophosphate; Undecanoyl-CoA; Water

References:
PMID 16678169, PMID 21173190, PMID 22409430, PMID 16460752, PMID 24549054, PMID 7772607, PMID 14702039, PMID 17974005